# Biosynthesis of cofactors - Pseudoduganella armeniaca (part 2 of 2)
KEGG pathway masz01240
Organism: Pseudoduganella armeniaca (Prokaryotes > Bacteria > Betaproteobacteria > Pseudoduganella)
The steps and any description are KEGG's general ones. This genome's genes are matched to them by orthology.

Riboflavin biosynthesis, plants and bacteria, GTP => riboflavin/FMN/FAD (module M00125, partly present)
(6) 5-Amino-6-(1-D-ribitylamino)uracil + L-3,4-Dihydroxybutan-2-one 4-phosphate => 6,7-Dimethyl-8-(D-ribityl)lumazine. 5-Amino-6-(1-D-ribitylamino)uracil + L-3,4-Dihydroxybutan-2-one 4-phosphate <=> 6,7-Dimethyl-8-(D-ribityl)lumazine + 2 H2O + Orthophosphate (R04457, EC 2.5.1.78). Catalysed by 6,7-dimethyl-8-ribityllumazine synthase: C9I28_10630.
(7) 6,7-Dimethyl-8-(D-ribityl)lumazine => Riboflavin. Reaction R00066. No gene is listed for this step.
(8) Riboflavin => FMN. ATP + Riboflavin <=> ADP + FMN (R00549, EC 2.7.1.26). Catalysed by riboflavin kinase / FMN adenylyltransferase: C9I28_23070.
(9) FMN => FAD. ATP + FMN <=> Diphosphate + FAD (R00161, EC 2.7.7.2). Catalysed by riboflavin kinase / FMN adenylyltransferase: C9I28_23070.

Heme biosynthesis, bacteria, glutamyl-tRNA => coproporphyrin III => heme (module M00926, partly present)
(1) L-Glutamyl-tRNA(Glu) => (S)-4-Amino-5-oxopentanoate. Reaction R04109 (C9I28_02500), as in step 2 of module M00121.
(2) (S)-4-Amino-5-oxopentanoate => 5-Aminolevulinate. Reaction R02272 (hemL), as in step 3 of module M00121.
(3) 5-Aminolevulinate => Porphobilinogen. Reaction R00036 (C9I28_26215), as in step 4 of module M00121.
(4) Porphobilinogen => Hydroxymethylbilane. Reaction R00084 (C9I28_11285), as in step 5 of module M00121.
(5) Hydroxymethylbilane => Uroporphyrinogen III. Reaction R03165 (C9I28_11290), as in step 6 of module M00121.
(6) Uroporphyrinogen III => Coproporphyrinogen III. Reaction R03197 (C9I28_00765), as in step 7 of module M00121.
(7) Coproporphyrinogen III => Coproporphyrin III. Coproporphyrinogen III + 3 Oxygen <=> Coproporphyrin III + 3 Hydrogen peroxide (R04178, EC 1.3.3.15). Catalysed by protoporphyrinogen/coproporphyrinogen III oxidase: C9I28_14880.
(8) Coproporphyrin III => Fe-coproporphyrin III. Fe-coproporphyrin III + 2 H+ <=> Coproporphyrin III + Fe2+ (R11329, EC 4.99.1.9). Catalysed by protoporphyrin/coproporphyrin ferrochelatase: C9I28_04075.
(9) Fe-coproporphyrin III => Heme. Reaction R11522. No gene is listed for this step.

Cobalamin biosynthesis, anaerobic, uroporphyrinogen III => sirohydrochlorin => cobyrinate a,c-diamide (module M00924, partly present)
(1) Uroporphyrinogen III => Precorrin 2. 2 S-Adenosyl-L-methionine + Uroporphyrinogen III <=> 2 S-Adenosyl-L-homocysteine + Precorrin 2 (R03194, EC 2.1.1.107). Catalysed by uroporphyrin-III C-methyltransferase: C9I28_11295.
(2) Precorrin 2 => Sirohydrochlorin. Reaction R03947. No gene is listed for this step.
(3) Sirohydrochlorin => Cobalt-sirohydrochlorin. Reaction R05807. No gene is listed for this step.
(4) Cobalt-sirohydrochlorin => Cobalt-factor III. Cobalt-sirohydrochlorin + S-Adenosyl-L-methionine <=> Cobalt-factor III + S-Adenosyl-L-homocysteine (R05808, EC 2.1.1.151). Catalysed by precorrin-2/cobalt-factor-2 C20-methyltransferase: cobI (C9I28_13915).
(5) Cobalt-factor III => Cobalt-precorrin 4. Reaction R11580. No gene is listed for this step.
(6) Cobalt-precorrin 4 => Cobalt-precorrin 5A. Cobalt-precorrin 4 + S-Adenosyl-L-methionine <=> Cobalt-precorrin 5A + S-Adenosyl-L-homocysteine (R05810, EC 2.1.1.271). Catalysed by precorrin-4/cobalt-precorrin-4 C11-methyltransferase: cobM (C9I28_13920).
(7) Cobalt-precorrin 5A => Cobalt-precorrin 5B. Cobalt-precorrin 5A + H2O <=> Cobalt-precorrin 5B + Acetaldehyde (R07772, EC 3.7.1.12). Catalysed by cobalt-precorrin 5A hydrolase: C9I28_13925.
(8) Cobalt-precorrin 5B => Cobalt-precorrin 6. Cobalt-precorrin 5B + S-Adenosyl-L-methionine <=> Cobalt-precorrin 6 + S-Adenosyl-L-homocysteine (R07773, EC 2.1.1.195). Catalysed by cobalt-precorrin-5B (C1)-methyltransferase: cbiD (C9I28_13910).
(9) Cobalt-precorrin 6 => Cobalt-dihydro-precorrin 6. Reaction R05812. No gene is listed for this step.
(10) Cobalt-dihydro-precorrin 6 => Cobalt-precorrin 7. Reaction R07774. No gene is listed for this step.
(11) Cobalt-precorrin 7 => Cobalt-precorrin 8. Cobalt-precorrin 7 + S-Adenosyl-L-methionine <=> Cobalt-precorrin 8 + S-Adenosyl-L-homocysteine (R07775, EC 2.1.1.289). Catalysed by cobalt-precorrin-7 (C5)-methyltransferase: C9I28_13900.
(12) Cobalt-precorrin 8 <=> Cobyrinate (R05814, EC 5.4.99.60). Catalysed by precorrin-8X/cobalt-precorrin-8 methylmutase: C9I28_13905.
(13) Cobyrinate => Cob(II)yrinate a,c diamide. Cobyrinate + 2 L-Glutamine + 2 ATP + 2 H2O <=> Cob(II)yrinate a,c diamide + 2 L-Glutamate + 2 ADP + 2 Orthophosphate (R05815, EC 6.3.5.11). Catalysed by cobyrinic acid a,c-diamide synthase: C9I28_06040.

De novo pyrimidine biosynthesis, glutamine (+ PRPP) => UMP (module M00051, partly present)
(1) L-Glutamine => Carbamoyl phosphate. 2 ATP + L-Glutamine + HCO3- + H2O <=> 2 ADP + Orthophosphate + L-Glutamate + Carbamoyl phosphate (R00575, EC 6.3.5.5). Catalysed by carbamoyl-phosphate synthase small subunit: C9I28_12085.
(2) Carbamoyl phosphate => N-Carbamoyl-L-aspartate. Carbamoyl phosphate + L-Aspartate <=> Orthophosphate + N-Carbamoyl-L-aspartate (R01397, EC 2.1.3.2). Catalysed by aspartate carbamoyltransferase catalytic subunit: pyrB (C9I28_05775).
(3) N-Carbamoyl-L-aspartate => (S)-Dihydroorotate. (S)-Dihydroorotate + H2O <=> N-Carbamoyl-L-aspartate (R01993, EC 3.5.2.3). Catalysed by dihydroorotase: C9I28_03185, C9I28_05780.
(4) (S)-Dihydroorotate => Orotate. (S)-Dihydroorotate + Quinone <=> Orotate + Hydroquinone (R01868, EC 1.3.5.2). Catalysed by dihydroorotate dehydrogenase: C9I28_23150.
(5) Orotate + 5-Phospho-alpha-D-ribose 1-diphosphate => Orotidine 5'-phosphate. Orotidine 5'-phosphate + Diphosphate <=> Orotate + 5-Phospho-alpha-D-ribose 1-diphosphate (R01870, EC 2.4.2.10). Catalysed by orotate phosphoribosyltransferase: C9I28_06235.
(6) Orotidine 5'-phosphate => UMP. Orotidine 5'-phosphate <=> UMP + CO2 (R00965, EC 4.1.1.23). Catalysed by orotidine-5'-phosphate decarboxylase: pyrF (C9I28_08690).

Thiamine biosynthesis, prokaryotes, AIR (+ DXP/tyrosine) => TMP/TPP (module M00127, partly present)
(1) Sulfur-carrier protein => Adenylyl-[sulfur-carrier protein]. Reaction R07459. No gene is listed for this step.
(2) Adenylyl-[sulfur-carrier protein] => Thiocarboxy-[sulfur-carrier protein]. Reaction R07461. No gene is listed for this step.
(3) New starting compound: L-Tyrosine => Iminoglycine. Reaction R10246. No gene is listed for this step.
(4) 1-Deoxy-D-xylulose 5-phosphate + Iminoglycine + Thiocarboxy-[sulfur-carrier protein] => 2-[(2R,5Z)-2-Carboxy-4-methylthiazol-5(2H)-ylidene]ethyl phosphate. 1-Deoxy-D-xylulose 5-phosphate + Iminoglycine + Thiocarboxy-[sulfur-carrier protein] <=> 2-[(2R,5Z)-2-Carboxy-4-methylthiazol-5(2H)-ylidene]ethyl phosphate + Sulfur-carrier protein + 2 H2O (R10247, EC 2.8.1.10). Catalysed by thiazole synthase: C9I28_06660.
(5) 2-[(2R,5Z)-2-Carboxy-4-methylthiazol-5(2H)-ylidene]ethyl phosphate => 2-(2-Carboxy-4-methylthiazol-5-yl)ethyl phosphate. Reaction R09977. No gene is listed for this step.
(6) New starting compound: Aminoimidazole ribotide => 4-Amino-2-methyl-5-(phosphooxymethyl)pyrimidine. Aminoimidazole ribotide + S-Adenosyl-L-methionine <=> 4-Amino-2-methyl-5-(phosphooxymethyl)pyrimidine + 5'-Deoxyadenosine + L-Methionine + Formate + CO (R03472, EC 4.1.99.17). Catalysed by phosphomethylpyrimidine synthase: C9I28_06650.
(7) 4-Amino-2-methyl-5-(phosphooxymethyl)pyrimidine => 4-Amino-5-hydroxymethyl-2-methylpyrimidine diphosphate. ATP + 4-Amino-2-methyl-5-(phosphooxymethyl)pyrimidine <=> ADP + 4-Amino-5-hydroxymethyl-2-methylpyrimidine diphosphate (R04509, EC 2.7.4.7). Catalysed by hydroxymethylpyrimidine/phosphomethylpyrimidine kinase: C9I28_05715, C9I28_06665.
(8) 4-Amino-5-hydroxymethyl-2-methylpyrimidine diphosphate + 2-(2-Carboxy-4-methylthiazol-5-yl)ethyl phosphate => Thiamin monophosphate. 4-Amino-5-hydroxymethyl-2-methylpyrimidine diphosphate + 2-(2-Carboxy-4-methylthiazol-5-yl)ethyl phosphate <=> Thiamin monophosphate + Diphosphate + CO2 (R10712, EC 2.5.1.3). Catalysed by thiamine-phosphate pyrophosphorylase: C9I28_06670.
(9) Thiamin monophosphate => Thiamin diphosphate. ATP + Thiamin monophosphate <=> ADP + Thiamin diphosphate (R00617, EC 2.7.4.16). Catalysed by thiamine-monophosphate kinase: thiL (C9I28_04615).

Pyridoxal phosphate biosynthesis, erythrose-4P => pyridoxal-P (module M00124, partly present)
(1) D-Erythrose 4-phosphate <=> 4-Phospho-D-erythronate. Reaction R01825. No gene is listed for this step.
(2) 4-Phospho-D-erythronate <=> 2-Oxo-3-hydroxy-4-phosphobutanoate. Reaction R04210. No gene is listed for this step.
(3) 2-Oxo-3-hydroxy-4-phosphobutanoate <=> O-Phospho-4-hydroxy-L-threonine. O-Phospho-4-hydroxy-L-threonine + 2-Oxoglutarate <=> 2-Oxo-3-hydroxy-4-phosphobutanoate + L-Glutamate (R05085, EC 2.6.1.52). Catalysed by phosphoserine aminotransferase: C9I28_09280.
(4) O-Phospho-4-hydroxy-L-threonine => 2-Amino-3-oxo-4-phosphonooxybutyrate. O-Phospho-4-hydroxy-L-threonine + NAD+ <=> 2-Amino-3-oxo-4-phosphonooxybutyrate + NADH + H+ (R05681, EC 1.1.1.262). Catalysed by 4-hydroxythreonine-4-phosphate dehydrogenase: C9I28_03690.
(5) 2-Amino-3-oxo-4-phosphonooxybutyrate => 3-Amino-2-oxopropyl phosphate. 2-Amino-3-oxo-4-phosphonooxybutyrate <=> 3-Amino-2-oxopropyl phosphate + CO2 (R07406, EC 1.1.1.262). Catalysed by 4-hydroxythreonine-4-phosphate dehydrogenase: C9I28_03690.
(6) 3-Amino-2-oxopropyl phosphate => Pyridoxine phosphate. 3-Amino-2-oxopropyl phosphate + 1-Deoxy-D-xylulose 5-phosphate <=> Pyridoxine phosphate + Orthophosphate + 2 H2O (R05838, EC 2.6.99.2). Catalysed by pyridoxine 5-phosphate synthase: C9I28_19330.
(7) Pyridoxine phosphate => Pyridoxal phosphate. Pyridoxine phosphate + Oxygen <=> Hydrogen peroxide + Pyridoxal phosphate (R00278, EC 1.4.3.5). Catalysed by pyridoxamine 5'-phosphate oxidase: pdxH (C9I28_04545).

NAD biosynthesis, aspartate => quinolinate => NAD (module M00115, partly present)
(1) L-Aspartate => Iminoaspartate. L-Aspartate + Oxygen <=> Iminoaspartate + Hydrogen peroxide (R00481, EC 1.4.3.16). Catalysed by L-aspartate oxidase: C9I28_15595.
(2) Iminoaspartate => Quinolinate. Quinolinate + 2 H2O + Orthophosphate <=> Iminoaspartate + Glycerone phosphate (R04292, EC 2.5.1.72). Catalysed by quinolinate synthase: C9I28_15030.
(3) Quinolinate => Nicotinate D-ribonucleotide. Nicotinate D-ribonucleotide + Diphosphate + CO2 <=> Quinolinate + 5-Phospho-alpha-D-ribose 1-diphosphate (R03348, EC 2.4.2.19). Catalysed by nicotinate-nucleotide pyrophosphorylase (carboxylating): C9I28_15035.
(4) Nicotinate D-ribonucleotide => Deamino-NAD+. Reaction R03005. No gene is listed for this step.
(5) Deamino-NAD+ => NAD+. ATP + Deamino-NAD+ + L-Glutamine + H2O <=> AMP + Diphosphate + NAD+ + L-Glutamate (R00257, EC 6.3.5.1). Catalysed by NAD+ synthase (glutamine-hydrolysing): C9I28_11355.

Pantothenate biosynthesis, valine/L-aspartate => pantothenate (module M00119, partly present)
(1) L-Valine <=> 3-Methyl-2-oxobutanoic acid. L-Valine + 2-Oxoglutarate <=> 3-Methyl-2-oxobutanoic acid + L-Glutamate (R01214, EC 2.6.1.42). Catalysed by branched-chain amino acid aminotransferase: C9I28_05905, C9I28_10890.
(2) 3-Methyl-2-oxobutanoic acid => 2-Dehydropantoate. 5,10-Methylenetetrahydrofolate + 3-Methyl-2-oxobutanoic acid + H2O <=> Tetrahydrofolate + 2-Dehydropantoate (R01226, EC 2.1.2.11). Catalysed by 3-methyl-2-oxobutanoate hydroxymethyltransferase: panB (C9I28_04275).
(3) 2-Dehydropantoate => (R)-Pantoate. (R)-Pantoate + NADP+ <=> 2-Dehydropantoate + NADPH + H+ (R02472, EC 1.1.1.169). Catalysed by 2-dehydropantoate 2-reductase: C9I28_11260.
(4) New starting compound: L-Aspartate => beta-Alanine. Reaction R00489. No gene is listed for this step.
(5) (R)-Pantoate + beta-Alanine => Pantothenate. ATP + (R)-Pantoate + beta-Alanine <=> AMP + Diphosphate + Pantothenate (R02473, EC 6.3.2.1). Catalysed by pantoate--beta-alanine ligase: C9I28_19740.

C1-unit interconversion, prokaryotes (module M00140, partly present)
(1) Tetrahydrofolate => 5,10-Methylenetetrahydrofolate. 5,10-Methylenetetrahydrofolate + Glycine + H2O <=> Tetrahydrofolate + L-Serine (R00945, EC 2.1.2.1). Catalysed by glycine hydroxymethyltransferase: glyA (C9I28_10515).
(2) 5,10-Methylenetetrahydrofolate <=> 5,10-Methenyltetrahydrofolate. 5,10-Methylenetetrahydrofolate + NADP+ <=> 5,10-Methenyltetrahydrofolate + NADPH (R01220, EC 1.5.1.5). Catalysed by methylenetetrahydrofolate dehydrogenase (NADP+) / methenyltetrahydrofolate cyclohydrolase: C9I28_23535.
(3) 5,10-Methenyltetrahydrofolate <=> 10-Formyltetrahydrofolate. 5,10-Methenyltetrahydrofolate + H2O <=> 10-Formyltetrahydrofolate + H+ (R01655, EC 3.5.4.9). Catalysed by methylenetetrahydrofolate dehydrogenase (NADP+) / methenyltetrahydrofolate cyclohydrolase: C9I28_23535.
(4) 10-Formyltetrahydrofolate => Tetrahydrofolate. Reaction R00943. No gene is listed for this step.

Further reactions
Precorrin 2 => Precorrin 3A. S-Adenosyl-L-methionine + Precorrin 2 <=> S-Adenosyl-L-homocysteine + Precorrin 3A + H+ (R03948, EC 2.1.1.130). Catalysed by precorrin-2/cobalt-factor-2 C20-methyltransferase: cobI.
Precorrin 4 => Precorrin 5. S-Adenosyl-L-methionine + Precorrin 4 <=> S-Adenosyl-L-homocysteine + Precorrin 5 (R05181, EC 2.1.1.133). Catalysed by precorrin-4/cobalt-precorrin-4 C11-methyltransferase: cobM.
Precorrin 8X <=> Hydrogenobyrinate (R05177, EC 5.4.99.61). Catalysed by precorrin-8X/cobalt-precorrin-8 methylmutase: C9I28_13905.
Hydrogenobyrinate => Hydrogenobyrinate a,c diamide. Hydrogenobyrinate + 2 L-Glutamine + 2 ATP + 2 H2O <=> Hydrogenobyrinate a,c diamide + 2 Orthophosphate + 2 L-Glutamate + 2 ADP (R05224, EC 6.3.5.9). Catalysed by cobyrinic acid a,c-diamide synthase: C9I28_06040.
Hydrogenobyrinate a,c diamide => Cob(II)yrinate a,c diamide. Hydrogenobyrinate a,c diamide + Cobalt ion + ATP + H2O <=> Cob(II)yrinate a,c diamide + Orthophosphate + ADP + H+ (R05227, EC 6.6.1.2). Catalysed by cobaltochelatase CobN: C9I28_13890.
Demethylmenaquinol => Menaquinol. Demethylmenaquinol + S-Adenosyl-L-methionine <=> Menaquinol + S-Adenosyl-L-homocysteine (R09736, EC 2.1.1.163). Catalysed by demethylmenaquinone methyltransferase / 2-methoxy-6-polyprenyl-1,4-benzoquinol methylase: C9I28_25800.
L-Tryptophan => L-Formylkynurenine. L-Tryptophan + Oxygen <=> L-Formylkynurenine (R00678, EC 1.13.11.11). Catalysed by tryptophan 2,3-dioxygenase: kynA (C9I28_19830).
3-Hydroxy-L-kynurenine => 3-Hydroxyanthranilate. 3-Hydroxy-L-kynurenine + H2O <=> 3-Hydroxyanthranilate + L-Alanine (R02668, EC 3.7.1.3). Catalysed by kynureninase: kynU (C9I28_19825).
D-Mannose 1-phosphate => GDP-mannose. GTP + D-Mannose 1-phosphate <=> Diphosphate + GDP-mannose (R00885, EC 2.7.7.13). Catalysed by mannose-1-phosphate guanylyltransferase: C9I28_09780.
7,8-Dihydroneopterin => 6-(Hydroxymethyl)-7,8-dihydropterin. 7,8-Dihydroneopterin <=> Glycolaldehyde + 6-(Hydroxymethyl)-7,8-dihydropterin (R03504, EC 4.1.2.25). Catalysed by 7,8-dihydroneopterin aldolase/epimerase/oxygenase: C9I28_26905.
6-(Hydroxymethyl)-7,8-dihydropterin => Dihydropteroate. 6-(Hydroxymethyl)-7,8-dihydropterin + 4-Aminobenzoate <=> Dihydropteroate + H2O (R03066, EC 2.5.1.15). Catalysed by dihydropteroate synthase: folP (C9I28_12120).
6-Hydroxymethyl-7,8-dihydropterin diphosphate => Dihydropteroate. 6-Hydroxymethyl-7,8-dihydropterin diphosphate + 4-Aminobenzoate <=> Diphosphate + Dihydropteroate (R03067, EC 2.5.1.15). Catalysed by dihydropteroate synthase: folP.
Dihydropteroate => Dihydrofolate. ATP + Dihydropteroate + L-Glutamate <=> ADP + Orthophosphate + Dihydrofolate (R02237, EC 6.3.2.12, 6.3.2.17). Catalysed by dihydrofolate synthase / folylpolyglutamate synthase: C9I28_21815.
D-Glucose 1-phosphate => UDP-glucose. UTP + D-Glucose 1-phosphate <=> Diphosphate + UDP-glucose (R00289, EC 2.7.7.9). Catalysed by UTP--glucose-1-phosphate uridylyltransferase: galU (C9I28_17535).
Thiamin monophosphate => Thiamine. Thiamin monophosphate + H2O <=> Thiamine + Orthophosphate (R02135, EC 3.1.3.1). Catalysed by alkaline phosphatase: C9I28_16860, C9I28_16865.
3-Aminopropanal => beta-Alanine. 3-Aminopropanal + NAD+ + H2O <=> beta-Alanine + NADH + H+ (R00904, EC 1.2.1.3). Catalysed by aldehyde dehydrogenase (NAD+): C9I28_07570, C9I28_24425.
8-Amino-7-(carboxyamino)nonanoate => Dethiobiotin. 8-Amino-7-(carboxyamino)nonanoate + ATP <=> Dethiobiotin + ADP + Orthophosphate (R12934, EC 6.3.3.3). Catalysed by dethiobiotin synthetase: bioD.
7,8-Dihydroneopterin 3'-triphosphate => 7,8-Dihydroneopterin. 7,8-Dihydroneopterin 3'-triphosphate + 3 H2O <=> 7,8-Dihydroneopterin + 3 Orthophosphate (R04620, EC 3.1.3.1). Catalysed by alkaline phosphatase: C9I28_16860, C9I28_16865; alkaline phosphatase D: C9I28_00690, C9I28_03155, C9I28_24070.
7,8-Dihydroneopterin 3'-triphosphate => Dihydroneopterin phosphate. 7,8-Dihydroneopterin 3'-triphosphate + H2O <=> Dihydroneopterin phosphate + Diphosphate (R04638, EC 3.6.1.67). Catalysed by dihydroneopterin triphosphate diphosphatase: C9I28_25760.
Chorismate => 4-Amino-4-deoxychorismate. Chorismate + L-Glutamine <=> 4-Amino-4-deoxychorismate + L-Glutamate (R01716, EC 2.6.1.85). Catalysed by para-aminobenzoate synthetase / 4-amino-4-deoxychorismate lyase: C9I28_02190.
4-Amino-4-deoxychorismate => 4-Aminobenzoate. 4-Amino-4-deoxychorismate <=> 4-Aminobenzoate + Pyruvate (R05553, EC 4.1.3.38). Catalysed by para-aminobenzoate synthetase / 4-amino-4-deoxychorismate lyase: C9I28_02190.
Phylloquinone => Phylloquinol. Phylloquinone + NADH + H+ <=> Phylloquinol + NAD+ (R03816, EC 1.6.5.2). Catalysed by NAD(P)H dehydrogenase (quinone): C9I28_14570, C9I28_23900.
Heme => Heme O. Heme + H2O + trans,trans-Farnesyl diphosphate <=> Heme O + Diphosphate (R07411, EC 2.5.1.141). Catalysed by heme o synthase: C9I28_06960.
Heme O => Heme A. Heme O + H2O + 2 Acceptor <=> Heme A + 2 Reduced acceptor (R07412, EC 1.17.99.9). Catalysed by heme a synthase: C9I28_06955.
GTP => 7,8-Dihydroneopterin 3'-triphosphate. GTP + H2O <=> 7,8-Dihydroneopterin 3'-triphosphate + Formate (R00424, EC 3.5.4.16). Catalysed by GTP cyclohydrolase IA: folE (C9I28_00155).
7,8-Dihydroneopterin 3'-triphosphate => 6-Pyruvoyltetrahydropterin. 7,8-Dihydroneopterin 3'-triphosphate <=> 6-Pyruvoyltetrahydropterin + Triphosphate (R04286, EC 4.2.3.12). Catalysed by 6-pyruvoyltetrahydropterin/6-carboxytetrahydropterin synthase: queD (C9I28_15005).
4-Methyl-5-(2-phosphooxyethyl)thiazole + 4-Amino-5-hydroxymethyl-2-methylpyrimidine diphosphate => Thiamin monophosphate. 4-Amino-5-hydroxymethyl-2-methylpyrimidine diphosphate + 4-Methyl-5-(2-phosphooxyethyl)thiazole <=> Diphosphate + Thiamin monophosphate (R03223, EC 2.5.1.3). Catalysed by thiamine-phosphate pyrophosphorylase: C9I28_06670.
Menaquinone => Menaquinol. Menaquinone + H+ + NADH <=> Menaquinol + NAD+ (R02964, EC 1.6.5.2). Catalysed by NAD(P)H dehydrogenase (quinone): C9I28_14570, C9I28_23900.
NAD+ => NADP+. ATP + NAD+ <=> ADP + NADP+ (R00104, EC 2.7.1.23). Catalysed by NAD+ kinase: ppnK (C9I28_04060).
Tetrahydrofolate <=> THF-L-glutamate. ATP + Tetrahydrofolate + L-Glutamate <=> ADP + Orthophosphate + THF-L-glutamate (R00942, EC 6.3.2.17). Catalysed by dihydrofolate synthase / folylpolyglutamate synthase: C9I28_21815.
4-Amino-5-hydroxymethyl-2-methylpyrimidine => 4-Amino-2-methyl-5-(phosphooxymethyl)pyrimidine. ATP + 4-Amino-5-hydroxymethyl-2-methylpyrimidine <=> ADP + 4-Amino-2-methyl-5-(phosphooxymethyl)pyrimidine (R03471, EC 2.7.1.49). Catalysed by hydroxymethylpyrimidine/phosphomethylpyrimidine kinase: C9I28_05715, C9I28_06665.
Enzyme N6-(dihydrolipoyl)lysine <=> Enzyme N6-(lipoyl)lysine. Enzyme N6-(dihydrolipoyl)lysine + NAD+ <=> Enzyme N6-(lipoyl)lysine + NADH + H+ (R07618, EC 1.8.1.4). Catalysed by dihydrolipoyl dehydrogenase: C9I28_00745, lpdA (C9I28_21320), lpdA (C9I28_23520).
L-Methionine => S-Adenosyl-L-methionine. Orthophosphate + Diphosphate + S-Adenosyl-L-methionine <=> ATP + L-Methionine + H2O (R00177, EC 2.5.1.6). Catalysed by S-adenosylmethionine synthetase: C9I28_27025.
Nicotinate => Nicotinate D-ribonucleotide. Nicotinate D-ribonucleotide + Diphosphate + ADP + Orthophosphate <=> Nicotinate + 5-Phospho-alpha-D-ribose 1-diphosphate + ATP + H2O + H+ (R01724, EC 6.3.4.21). Catalysed by nicotinate phosphoribosyltransferase: pncB (C9I28_09175).
Cob(I)alamin => Cobamide coenzyme. ATP + Cob(I)alamin <=> Triphosphate + Cobamide coenzyme (R01492, EC 2.5.1.17). Catalysed by cob(I)alamin adenosyltransferase: C9I28_06815; cob(I)alamin adenosyltransferase: cobO.
3-(4-Hydroxyphenyl)pyruvate => Homogentisate. 3-(4-Hydroxyphenyl)pyruvate + Oxygen <=> Homogentisate + CO2 (R02521, EC 1.13.11.27). Catalysed by 4-hydroxyphenylpyruvate dioxygenase: hppD (C9I28_26965).
L-Cysteine => [Enzyme]-S-sulfanylcysteine. [Enzyme]-cysteine + L-Cysteine <=> [Enzyme]-S-sulfanylcysteine + L-Alanine (R07460, EC 2.8.1.7). Catalysed by cysteine desulfurase: C9I28_20860, C9I28_26635.
THF-polyglutamate <=> THF-polyglutamate. ATP + THF-polyglutamate(n) + L-Glutamate <=> ADP + Orthophosphate + THF-polyglutamate(n+1) (R04241, EC 6.3.2.17). Catalysed by dihydrofolate synthase / folylpolyglutamate synthase: C9I28_21815.

Other genes on the map
folK (C9I28_04285): 2-amino-4-hydroxy-6-hydroxymethyldihydropteridine diphosphokinase [K00950; EC 2.7.6.3]
C9I28_16435: sterol-binding protein [K24843]

Modules complete in this genome
Adenine ribonucleotide biosynthesis, IMP => ADP,ATP (M00049)
Pyrimidine ribonucleotide biosynthesis, UMP => UDP/UTP,CDP/CTP (M00052)
Ubiquinone biosynthesis, prokaryotes, chorismate (+ polyprenyl-PP) => ubiquinol (M00117)
Glutathione biosynthesis, glutamate => glutathione (M00118)
Coenzyme A biosynthesis, pantothenate => CoA (M00120)
Heme biosynthesis, plants and bacteria, glutamate => heme (M00121)
Cobalamin biosynthesis, cobyrinate a,c-diamide => cobalamin (M00122)
Biotin biosynthesis, pimeloyl-ACP/CoA => biotin (M00123)
Lipoic acid biosynthesis, plants and bacteria, octanoyl-ACP => dihydrolipoyl-E2/H (M00881)
Molybdenum cofactor biosynthesis, GTP => molybdenum cofactor (M00880)
Ubiquinone biosynthesis, O2-independent, prokaryotes, chorismate (+ polyprenyl-PP) => ubiquinol (M00989)
